modelKMX_Inulinase (edkerk/pcSecYeastSpecies): Reactions with no subsystem (part 95 of 106)
Organism: an organism or community that the file does not name
17131 reactions and 738 genes.

16240. r_KLMA_40601_peptide_translation
   1247 ATP + 2494 H2O + 1247 GTP + 30 Val-tRNA(Val) + 39 Ile-tRNA(Ile) + 77 Leu-tRNA(Leu) + 6 Trp-tRNA(Trp) + 14 Met-tRNA(Met) + 8 Cys-tRNA(Cys) + 13 His-tRNA(His) + 19 Tyr-tRNA(Tyr) + 30 Ala-tRNA(Ala) + 36 Asn-tRNA(Asn) + 25 Gln-tRNA(Gln) + 17 Gly-tRNA(Gly) + 45 Lys-tRNA(Lys) + 22 Phe-tRNA(Phe) + 29 Pro-tRNA(Pro) + 61 Ser-tRNA(Ser) + 24 Thr-tRNA(Thr) + 41 Asp-tRNA(Asp) + 22 s_0428 + 65 s_0748 → 2494 H+ + 1247 ADP + 2494 phosphate + 1247 GDP + 30 tRNA(Val), cytoplasmic + 39 tRNA(Ile), cytoplasmic + 77 tRNA(Leu), cytoplasmic + 6 tRNA(Trp), cytoplasmic + 14 tRNA(Met), cytoplasmic + 8 tRNA(Cys), cytoplasmic + 13 tRNA(His), cytoplasmic + 19 tRNA(Tyr), cytoplasmic + 30 tRNA(Ala), cytoplasmic + 36 tRNA(Asn), cytoplasmic + 25 tRNA(Gln), cytoplasmic + 17 tRNA(Gly), cytoplasmic + 45 tRNA(Lys), cytoplasmic + 22 tRNA(Phe), cytoplasmic + 29 tRNA(Pro), cytoplasmic + 61 tRNA(Ser), cytoplasmic + 24 tRNA(Thr), cytoplasmic + 41 tRNA(Asp), cytoplasmic + 22 s_1583 + 65 s_1591 + KLMA 40601 peptide  (cytoplasm)

16241. r_KLMA_40604_peptide_translation
   427 ATP + 854 H2O + 427 GTP + 17 Val-tRNA(Val) + 13 Ile-tRNA(Ile) + 21 Leu-tRNA(Leu) + 2 Trp-tRNA(Trp) + 4 Met-tRNA(Met) + 3 Cys-tRNA(Cys) + His-tRNA(His) + 5 Tyr-tRNA(Tyr) + 16 Ala-tRNA(Ala) + 13 Asn-tRNA(Asn) + 10 Gln-tRNA(Gln) + 11 Gly-tRNA(Gly) + 10 Lys-tRNA(Lys) + 12 Phe-tRNA(Phe) + 3 Pro-tRNA(Pro) + 17 Ser-tRNA(Ser) + 5 Thr-tRNA(Thr) + 14 Asp-tRNA(Asp) + 19 s_0428 + 17 s_0748 → 854 H+ + 427 ADP + 854 phosphate + 427 GDP + 17 tRNA(Val), cytoplasmic + 13 tRNA(Ile), cytoplasmic + 21 tRNA(Leu), cytoplasmic + 2 tRNA(Trp), cytoplasmic + 4 tRNA(Met), cytoplasmic + 3 tRNA(Cys), cytoplasmic + tRNA(His), cytoplasmic + 5 tRNA(Tyr), cytoplasmic + 16 tRNA(Ala), cytoplasmic + 13 tRNA(Asn), cytoplasmic + 10 tRNA(Gln), cytoplasmic + 11 tRNA(Gly), cytoplasmic + 10 tRNA(Lys), cytoplasmic + 12 tRNA(Phe), cytoplasmic + 3 tRNA(Pro), cytoplasmic + 17 tRNA(Ser), cytoplasmic + 5 tRNA(Thr), cytoplasmic + 14 tRNA(Asp), cytoplasmic + 19 s_1583 + 17 s_1591 + KLMA 40604 peptide  (cytoplasm)

16242. r_KLMA_50133_peptide_translation
   389 ATP + 778 H2O + 389 GTP + 6 Val-tRNA(Val) + 5 Ile-tRNA(Ile) + 34 Leu-tRNA(Leu) + 2 Trp-tRNA(Trp) + 9 Met-tRNA(Met) + 5 Cys-tRNA(Cys) + 2 Tyr-tRNA(Tyr) + 12 Ala-tRNA(Ala) + 19 Asn-tRNA(Asn) + 15 Gln-tRNA(Gln) + 4 Gly-tRNA(Gly) + 13 Lys-tRNA(Lys) + 5 Phe-tRNA(Phe) + 9 Pro-tRNA(Pro) + 6 Ser-tRNA(Ser) + 10 Thr-tRNA(Thr) + 15 Asp-tRNA(Asp) + 12 s_0428 + 11 s_0748 → 778 H+ + 389 ADP + 778 phosphate + 389 GDP + 6 tRNA(Val), cytoplasmic + 5 tRNA(Ile), cytoplasmic + 34 tRNA(Leu), cytoplasmic + 2 tRNA(Trp), cytoplasmic + 9 tRNA(Met), cytoplasmic + 5 tRNA(Cys), cytoplasmic + 2 tRNA(Tyr), cytoplasmic + 12 tRNA(Ala), cytoplasmic + 19 tRNA(Asn), cytoplasmic + 15 tRNA(Gln), cytoplasmic + 4 tRNA(Gly), cytoplasmic + 13 tRNA(Lys), cytoplasmic + 5 tRNA(Phe), cytoplasmic + 9 tRNA(Pro), cytoplasmic + 6 tRNA(Ser), cytoplasmic + 10 tRNA(Thr), cytoplasmic + 15 tRNA(Asp), cytoplasmic + 12 s_1583 + 11 s_1591 + KLMA 50133 peptide  (cytoplasm)

16243. r_KLMA_50145_peptide_translation
   441 ATP + 882 H2O + 441 GTP + 19 Val-tRNA(Val) + 11 Ile-tRNA(Ile) + 28 Leu-tRNA(Leu) + 6 Trp-tRNA(Trp) + 6 Met-tRNA(Met) + 2 His-tRNA(His) + 6 Tyr-tRNA(Tyr) + 20 Ala-tRNA(Ala) + 8 Asn-tRNA(Asn) + 11 Gln-tRNA(Gln) + 10 Gly-tRNA(Gly) + 19 Lys-tRNA(Lys) + 9 Phe-tRNA(Phe) + 15 Pro-tRNA(Pro) + 11 Ser-tRNA(Ser) + 14 Thr-tRNA(Thr) + 9 Asp-tRNA(Asp) + 5 s_0428 + 11 s_0748 → 882 H+ + 441 ADP + 882 phosphate + 441 GDP + 19 tRNA(Val), cytoplasmic + 11 tRNA(Ile), cytoplasmic + 28 tRNA(Leu), cytoplasmic + 6 tRNA(Trp), cytoplasmic + 6 tRNA(Met), cytoplasmic + 2 tRNA(His), cytoplasmic + 6 tRNA(Tyr), cytoplasmic + 20 tRNA(Ala), cytoplasmic + 8 tRNA(Asn), cytoplasmic + 11 tRNA(Gln), cytoplasmic + 10 tRNA(Gly), cytoplasmic + 19 tRNA(Lys), cytoplasmic + 9 tRNA(Phe), cytoplasmic + 15 tRNA(Pro), cytoplasmic + 11 tRNA(Ser), cytoplasmic + 14 tRNA(Thr), cytoplasmic + 9 tRNA(Asp), cytoplasmic + 5 s_1583 + 11 s_1591 + KLMA 50145 peptide  (cytoplasm)

16244. r_KLMA_50340_peptide_translation
   1179 ATP + 2358 H2O + 1179 GTP + 24 Val-tRNA(Val) + 28 Ile-tRNA(Ile) + 80 Leu-tRNA(Leu) + 6 Trp-tRNA(Trp) + 11 Met-tRNA(Met) + 2 Cys-tRNA(Cys) + 9 His-tRNA(His) + 30 Tyr-tRNA(Tyr) + 40 Ala-tRNA(Ala) + 30 Asn-tRNA(Asn) + 20 Gln-tRNA(Gln) + 21 Gly-tRNA(Gly) + 61 Lys-tRNA(Lys) + 24 Phe-tRNA(Phe) + 16 Pro-tRNA(Pro) + 56 Ser-tRNA(Ser) + 22 Thr-tRNA(Thr) + 35 Asp-tRNA(Asp) + 27 s_0428 + 47 s_0748 → 2358 H+ + 1179 ADP + 2358 phosphate + 1179 GDP + 24 tRNA(Val), cytoplasmic + 28 tRNA(Ile), cytoplasmic + 80 tRNA(Leu), cytoplasmic + 6 tRNA(Trp), cytoplasmic + 11 tRNA(Met), cytoplasmic + 2 tRNA(Cys), cytoplasmic + 9 tRNA(His), cytoplasmic + 30 tRNA(Tyr), cytoplasmic + 40 tRNA(Ala), cytoplasmic + 30 tRNA(Asn), cytoplasmic + 20 tRNA(Gln), cytoplasmic + 21 tRNA(Gly), cytoplasmic + 61 tRNA(Lys), cytoplasmic + 24 tRNA(Phe), cytoplasmic + 16 tRNA(Pro), cytoplasmic + 56 tRNA(Ser), cytoplasmic + 22 tRNA(Thr), cytoplasmic + 35 tRNA(Asp), cytoplasmic + 27 s_1583 + 47 s_1591 + KLMA 50340 peptide  (cytoplasm)

16245. r_KLMA_50374_peptide_translation
   2679 ATP + 5358 H2O + 2679 GTP + 73 Val-tRNA(Val) + 61 Ile-tRNA(Ile) + 121 Leu-tRNA(Leu) + 12 Trp-tRNA(Trp) + 25 Met-tRNA(Met) + 7 Cys-tRNA(Cys) + 26 His-tRNA(His) + 48 Tyr-tRNA(Tyr) + 89 Ala-tRNA(Ala) + 86 Asn-tRNA(Asn) + 83 Gln-tRNA(Gln) + 46 Gly-tRNA(Gly) + 73 Lys-tRNA(Lys) + 45 Phe-tRNA(Phe) + 71 Pro-tRNA(Pro) + 152 Ser-tRNA(Ser) + 79 Thr-tRNA(Thr) + 84 Asp-tRNA(Asp) + 68 s_0428 + 90 s_0748 → 5358 H+ + 2679 ADP + 5358 phosphate + 2679 GDP + 73 tRNA(Val), cytoplasmic + 61 tRNA(Ile), cytoplasmic + 121 tRNA(Leu), cytoplasmic + 12 tRNA(Trp), cytoplasmic + 25 tRNA(Met), cytoplasmic + 7 tRNA(Cys), cytoplasmic + 26 tRNA(His), cytoplasmic + 48 tRNA(Tyr), cytoplasmic + 89 tRNA(Ala), cytoplasmic + 86 tRNA(Asn), cytoplasmic + 83 tRNA(Gln), cytoplasmic + 46 tRNA(Gly), cytoplasmic + 73 tRNA(Lys), cytoplasmic + 45 tRNA(Phe), cytoplasmic + 71 tRNA(Pro), cytoplasmic + 152 tRNA(Ser), cytoplasmic + 79 tRNA(Thr), cytoplasmic + 84 tRNA(Asp), cytoplasmic + 68 s_1583 + 90 s_1591 + KLMA 50374 peptide  (cytoplasm)

16246. r_KLMA_50394_peptide_translation
   297 ATP + 594 H2O + 297 GTP + 3 Val-tRNA(Val) + 8 Ile-tRNA(Ile) + 14 Leu-tRNA(Leu) + 2 Trp-tRNA(Trp) + 9 Met-tRNA(Met) + His-tRNA(His) + 4 Tyr-tRNA(Tyr) + 5 Ala-tRNA(Ala) + 6 Asn-tRNA(Asn) + 16 Gln-tRNA(Gln) + 11 Gly-tRNA(Gly) + 9 Lys-tRNA(Lys) + 9 Phe-tRNA(Phe) + Pro-tRNA(Pro) + 19 Ser-tRNA(Ser) + 10 Thr-tRNA(Thr) + 8 Asp-tRNA(Asp) + 8 s_0428 + 5 s_0748 → 594 H+ + 297 ADP + 594 phosphate + 297 GDP + 3 tRNA(Val), cytoplasmic + 8 tRNA(Ile), cytoplasmic + 14 tRNA(Leu), cytoplasmic + 2 tRNA(Trp), cytoplasmic + 9 tRNA(Met), cytoplasmic + tRNA(His), cytoplasmic + 4 tRNA(Tyr), cytoplasmic + 5 tRNA(Ala), cytoplasmic + 6 tRNA(Asn), cytoplasmic + 16 tRNA(Gln), cytoplasmic + 11 tRNA(Gly), cytoplasmic + 9 tRNA(Lys), cytoplasmic + 9 tRNA(Phe), cytoplasmic + tRNA(Pro), cytoplasmic + 19 tRNA(Ser), cytoplasmic + 10 tRNA(Thr), cytoplasmic + 8 tRNA(Asp), cytoplasmic + 8 s_1583 + 5 s_1591 + KLMA 50394 peptide  (cytoplasm)

16247. r_KLMA_50404_peptide_translation
   907 ATP + 1814 H2O + 907 GTP + 28 Val-tRNA(Val) + 37 Ile-tRNA(Ile) + 38 Leu-tRNA(Leu) + 5 Trp-tRNA(Trp) + 13 Met-tRNA(Met) + 5 Cys-tRNA(Cys) + 6 His-tRNA(His) + 21 Tyr-tRNA(Tyr) + 19 Ala-tRNA(Ala) + 16 Asn-tRNA(Asn) + 22 Gln-tRNA(Gln) + 21 Gly-tRNA(Gly) + 39 Lys-tRNA(Lys) + 18 Phe-tRNA(Phe) + 25 Pro-tRNA(Pro) + 41 Ser-tRNA(Ser) + 24 Thr-tRNA(Thr) + 21 Asp-tRNA(Asp) + 22 s_0428 + 32 s_0748 → 1814 H+ + 907 ADP + 1814 phosphate + 907 GDP + 28 tRNA(Val), cytoplasmic + 37 tRNA(Ile), cytoplasmic + 38 tRNA(Leu), cytoplasmic + 5 tRNA(Trp), cytoplasmic + 13 tRNA(Met), cytoplasmic + 5 tRNA(Cys), cytoplasmic + 6 tRNA(His), cytoplasmic + 21 tRNA(Tyr), cytoplasmic + 19 tRNA(Ala), cytoplasmic + 16 tRNA(Asn), cytoplasmic + 22 tRNA(Gln), cytoplasmic + 21 tRNA(Gly), cytoplasmic + 39 tRNA(Lys), cytoplasmic + 18 tRNA(Phe), cytoplasmic + 25 tRNA(Pro), cytoplasmic + 41 tRNA(Ser), cytoplasmic + 24 tRNA(Thr), cytoplasmic + 21 tRNA(Asp), cytoplasmic + 22 s_1583 + 32 s_1591 + KLMA 50404 peptide  (cytoplasm)

16248. r_KLMA_50417_peptide_translation
   421 ATP + 842 H2O + 421 GTP + 11 Val-tRNA(Val) + 17 Ile-tRNA(Ile) + 19 Leu-tRNA(Leu) + 2 Trp-tRNA(Trp) + 10 Met-tRNA(Met) + 4 Cys-tRNA(Cys) + 3 His-tRNA(His) + 8 Tyr-tRNA(Tyr) + 16 Ala-tRNA(Ala) + 12 Asn-tRNA(Asn) + 8 Gln-tRNA(Gln) + 8 Gly-tRNA(Gly) + 12 Lys-tRNA(Lys) + 14 Phe-tRNA(Phe) + 5 Pro-tRNA(Pro) + 13 Ser-tRNA(Ser) + 16 Thr-tRNA(Thr) + 12 Asp-tRNA(Asp) + 8 s_0428 + 12 s_0748 → 842 H+ + 421 ADP + 842 phosphate + 421 GDP + 11 tRNA(Val), cytoplasmic + 17 tRNA(Ile), cytoplasmic + 19 tRNA(Leu), cytoplasmic + 2 tRNA(Trp), cytoplasmic + 10 tRNA(Met), cytoplasmic + 4 tRNA(Cys), cytoplasmic + 3 tRNA(His), cytoplasmic + 8 tRNA(Tyr), cytoplasmic + 16 tRNA(Ala), cytoplasmic + 12 tRNA(Asn), cytoplasmic + 8 tRNA(Gln), cytoplasmic + 8 tRNA(Gly), cytoplasmic + 12 tRNA(Lys), cytoplasmic + 14 tRNA(Phe), cytoplasmic + 5 tRNA(Pro), cytoplasmic + 13 tRNA(Ser), cytoplasmic + 16 tRNA(Thr), cytoplasmic + 12 tRNA(Asp), cytoplasmic + 8 s_1583 + 12 s_1591 + KLMA 50417 peptide  (cytoplasm)

16249. r_KLMA_50462_peptide_translation
   319 ATP + 638 H2O + 319 GTP + 12 Val-tRNA(Val) + 9 Ile-tRNA(Ile) + 13 Leu-tRNA(Leu) + Trp-tRNA(Trp) + 6 Met-tRNA(Met) + 3 His-tRNA(His) + 12 Tyr-tRNA(Tyr) + 4 Ala-tRNA(Ala) + 11 Asn-tRNA(Asn) + 4 Gln-tRNA(Gln) + 9 Gly-tRNA(Gly) + 10 Lys-tRNA(Lys) + 12 Phe-tRNA(Phe) + 8 Pro-tRNA(Pro) + 10 Ser-tRNA(Ser) + 13 Thr-tRNA(Thr) + 9 Asp-tRNA(Asp) + 5 s_0428 + 8 s_0748 → 638 H+ + 319 ADP + 638 phosphate + 319 GDP + 12 tRNA(Val), cytoplasmic + 9 tRNA(Ile), cytoplasmic + 13 tRNA(Leu), cytoplasmic + tRNA(Trp), cytoplasmic + 6 tRNA(Met), cytoplasmic + 3 tRNA(His), cytoplasmic + 12 tRNA(Tyr), cytoplasmic + 4 tRNA(Ala), cytoplasmic + 11 tRNA(Asn), cytoplasmic + 4 tRNA(Gln), cytoplasmic + 9 tRNA(Gly), cytoplasmic + 10 tRNA(Lys), cytoplasmic + 12 tRNA(Phe), cytoplasmic + 8 tRNA(Pro), cytoplasmic + 10 tRNA(Ser), cytoplasmic + 13 tRNA(Thr), cytoplasmic + 9 tRNA(Asp), cytoplasmic + 5 s_1583 + 8 s_1591 + KLMA 50462 peptide  (cytoplasm)

16250. r_KLMA_50522_peptide_translation
   1845 ATP + 3690 H2O + 1845 GTP + 48 Val-tRNA(Val) + 58 Ile-tRNA(Ile) + 120 Leu-tRNA(Leu) + 10 Trp-tRNA(Trp) + 24 Met-tRNA(Met) + 6 Cys-tRNA(Cys) + 11 His-tRNA(His) + 32 Tyr-tRNA(Tyr) + 30 Ala-tRNA(Ala) + 64 Asn-tRNA(Asn) + 50 Gln-tRNA(Gln) + 24 Gly-tRNA(Gly) + 62 Lys-tRNA(Lys) + 42 Phe-tRNA(Phe) + 28 Pro-tRNA(Pro) + 91 Ser-tRNA(Ser) + 55 Thr-tRNA(Thr) + 57 Asp-tRNA(Asp) + 40 s_0428 + 70 s_0748 → 3690 H+ + 1845 ADP + 3690 phosphate + 1845 GDP + 48 tRNA(Val), cytoplasmic + 58 tRNA(Ile), cytoplasmic + 120 tRNA(Leu), cytoplasmic + 10 tRNA(Trp), cytoplasmic + 24 tRNA(Met), cytoplasmic + 6 tRNA(Cys), cytoplasmic + 11 tRNA(His), cytoplasmic + 32 tRNA(Tyr), cytoplasmic + 30 tRNA(Ala), cytoplasmic + 64 tRNA(Asn), cytoplasmic + 50 tRNA(Gln), cytoplasmic + 24 tRNA(Gly), cytoplasmic + 62 tRNA(Lys), cytoplasmic + 42 tRNA(Phe), cytoplasmic + 28 tRNA(Pro), cytoplasmic + 91 tRNA(Ser), cytoplasmic + 55 tRNA(Thr), cytoplasmic + 57 tRNA(Asp), cytoplasmic + 40 s_1583 + 70 s_1591 + KLMA 50522 peptide  (cytoplasm)

16251. r_KLMA_50557_peptide_translation
   1637 ATP + 3274 H2O + 1637 GTP + 55 Val-tRNA(Val) + 52 Ile-tRNA(Ile) + 100 Leu-tRNA(Leu) + 3 Trp-tRNA(Trp) + 15 Met-tRNA(Met) + 9 Cys-tRNA(Cys) + 13 His-tRNA(His) + 29 Tyr-tRNA(Tyr) + 39 Ala-tRNA(Ala) + 54 Asn-tRNA(Asn) + 37 Gln-tRNA(Gln) + 19 Gly-tRNA(Gly) + 74 Lys-tRNA(Lys) + 45 Phe-tRNA(Phe) + 12 Pro-tRNA(Pro) + 84 Ser-tRNA(Ser) + 48 Thr-tRNA(Thr) + 41 Asp-tRNA(Asp) + 28 s_0428 + 61 s_0748 → 3274 H+ + 1637 ADP + 3274 phosphate + 1637 GDP + 55 tRNA(Val), cytoplasmic + 52 tRNA(Ile), cytoplasmic + 100 tRNA(Leu), cytoplasmic + 3 tRNA(Trp), cytoplasmic + 15 tRNA(Met), cytoplasmic + 9 tRNA(Cys), cytoplasmic + 13 tRNA(His), cytoplasmic + 29 tRNA(Tyr), cytoplasmic + 39 tRNA(Ala), cytoplasmic + 54 tRNA(Asn), cytoplasmic + 37 tRNA(Gln), cytoplasmic + 19 tRNA(Gly), cytoplasmic + 74 tRNA(Lys), cytoplasmic + 45 tRNA(Phe), cytoplasmic + 12 tRNA(Pro), cytoplasmic + 84 tRNA(Ser), cytoplasmic + 48 tRNA(Thr), cytoplasmic + 41 tRNA(Asp), cytoplasmic + 28 s_1583 + 61 s_1591 + KLMA 50557 peptide  (cytoplasm)

16252. r_KLMA_50598_peptide_translation
   95 ATP + 190 H2O + 95 GTP + Val-tRNA(Val) + 4 Leu-tRNA(Leu) + Trp-tRNA(Trp) + 5 Met-tRNA(Met) + His-tRNA(His) + 2 Tyr-tRNA(Tyr) + 2 Ala-tRNA(Ala) + Gln-tRNA(Gln) + Gly-tRNA(Gly) + 6 Lys-tRNA(Lys) + 5 Phe-tRNA(Phe) + 3 Pro-tRNA(Pro) + 2 Ser-tRNA(Ser) + 4 Thr-tRNA(Thr) + 3 Asp-tRNA(Asp) + 4 s_0428 + 2 s_0748 → 190 H+ + 95 ADP + 190 phosphate + 95 GDP + tRNA(Val), cytoplasmic + 4 tRNA(Leu), cytoplasmic + tRNA(Trp), cytoplasmic + 5 tRNA(Met), cytoplasmic + tRNA(His), cytoplasmic + 2 tRNA(Tyr), cytoplasmic + 2 tRNA(Ala), cytoplasmic + tRNA(Gln), cytoplasmic + tRNA(Gly), cytoplasmic + 6 tRNA(Lys), cytoplasmic + 5 tRNA(Phe), cytoplasmic + 3 tRNA(Pro), cytoplasmic + 2 tRNA(Ser), cytoplasmic + 4 tRNA(Thr), cytoplasmic + 3 tRNA(Asp), cytoplasmic + 4 s_1583 + 2 s_1591 + KLMA 50598 peptide  (cytoplasm)

16253. r_KLMA_60108_peptide_translation
   725 ATP + 1450 H2O + 725 GTP + 28 Val-tRNA(Val) + 17 Ile-tRNA(Ile) + 40 Leu-tRNA(Leu) + Trp-tRNA(Trp) + 10 Met-tRNA(Met) + 2 Cys-tRNA(Cys) + 10 His-tRNA(His) + 18 Tyr-tRNA(Tyr) + 23 Ala-tRNA(Ala) + 26 Asn-tRNA(Asn) + 11 Gln-tRNA(Gln) + 16 Gly-tRNA(Gly) + 20 Lys-tRNA(Lys) + 18 Phe-tRNA(Phe) + 8 Pro-tRNA(Pro) + 29 Ser-tRNA(Ser) + 18 Thr-tRNA(Thr) + 26 Asp-tRNA(Asp) + 15 s_0428 + 26 s_0748 → 1450 H+ + 725 ADP + 1450 phosphate + 725 GDP + 28 tRNA(Val), cytoplasmic + 17 tRNA(Ile), cytoplasmic + 40 tRNA(Leu), cytoplasmic + tRNA(Trp), cytoplasmic + 10 tRNA(Met), cytoplasmic + 2 tRNA(Cys), cytoplasmic + 10 tRNA(His), cytoplasmic + 18 tRNA(Tyr), cytoplasmic + 23 tRNA(Ala), cytoplasmic + 26 tRNA(Asn), cytoplasmic + 11 tRNA(Gln), cytoplasmic + 16 tRNA(Gly), cytoplasmic + 20 tRNA(Lys), cytoplasmic + 18 tRNA(Phe), cytoplasmic + 8 tRNA(Pro), cytoplasmic + 29 tRNA(Ser), cytoplasmic + 18 tRNA(Thr), cytoplasmic + 26 tRNA(Asp), cytoplasmic + 15 s_1583 + 26 s_1591 + KLMA 60108 peptide  (cytoplasm)

16254. r_KLMA_60158_peptide_translation
   341 ATP + 682 H2O + 341 GTP + 18 Val-tRNA(Val) + 9 Ile-tRNA(Ile) + 24 Leu-tRNA(Leu) + 3 Trp-tRNA(Trp) + 6 Met-tRNA(Met) + Cys-tRNA(Cys) + 4 His-tRNA(His) + 7 Tyr-tRNA(Tyr) + 4 Ala-tRNA(Ala) + 10 Asn-tRNA(Asn) + 5 Gln-tRNA(Gln) + 13 Gly-tRNA(Gly) + 12 Lys-tRNA(Lys) + 6 Phe-tRNA(Phe) + 5 Pro-tRNA(Pro) + 17 Ser-tRNA(Ser) + 6 Thr-tRNA(Thr) + 8 Asp-tRNA(Asp) + 5 s_0428 + 7 s_0748 → 682 H+ + 341 ADP + 682 phosphate + 341 GDP + 18 tRNA(Val), cytoplasmic + 9 tRNA(Ile), cytoplasmic + 24 tRNA(Leu), cytoplasmic + 3 tRNA(Trp), cytoplasmic + 6 tRNA(Met), cytoplasmic + tRNA(Cys), cytoplasmic + 4 tRNA(His), cytoplasmic + 7 tRNA(Tyr), cytoplasmic + 4 tRNA(Ala), cytoplasmic + 10 tRNA(Asn), cytoplasmic + 5 tRNA(Gln), cytoplasmic + 13 tRNA(Gly), cytoplasmic + 12 tRNA(Lys), cytoplasmic + 6 tRNA(Phe), cytoplasmic + 5 tRNA(Pro), cytoplasmic + 17 tRNA(Ser), cytoplasmic + 6 tRNA(Thr), cytoplasmic + 8 tRNA(Asp), cytoplasmic + 5 s_1583 + 7 s_1591 + KLMA 60158 peptide  (cytoplasm)

16255. r_KLMA_60191_peptide_translation
   1769 ATP + 3538 H2O + 1769 GTP + 60 Val-tRNA(Val) + 42 Ile-tRNA(Ile) + 101 Leu-tRNA(Leu) + 3 Trp-tRNA(Trp) + 11 Met-tRNA(Met) + 4 Cys-tRNA(Cys) + 24 His-tRNA(His) + 28 Tyr-tRNA(Tyr) + 64 Ala-tRNA(Ala) + 43 Asn-tRNA(Asn) + 38 Gln-tRNA(Gln) + 31 Gly-tRNA(Gly) + 70 Lys-tRNA(Lys) + 33 Phe-tRNA(Phe) + 31 Pro-tRNA(Pro) + 76 Ser-tRNA(Ser) + 49 Thr-tRNA(Thr) + 55 Asp-tRNA(Asp) + 33 s_0428 + 88 s_0748 → 3538 H+ + 1769 ADP + 3538 phosphate + 1769 GDP + 60 tRNA(Val), cytoplasmic + 42 tRNA(Ile), cytoplasmic + 101 tRNA(Leu), cytoplasmic + 3 tRNA(Trp), cytoplasmic + 11 tRNA(Met), cytoplasmic + 4 tRNA(Cys), cytoplasmic + 24 tRNA(His), cytoplasmic + 28 tRNA(Tyr), cytoplasmic + 64 tRNA(Ala), cytoplasmic + 43 tRNA(Asn), cytoplasmic + 38 tRNA(Gln), cytoplasmic + 31 tRNA(Gly), cytoplasmic + 70 tRNA(Lys), cytoplasmic + 33 tRNA(Phe), cytoplasmic + 31 tRNA(Pro), cytoplasmic + 76 tRNA(Ser), cytoplasmic + 49 tRNA(Thr), cytoplasmic + 55 tRNA(Asp), cytoplasmic + 33 s_1583 + 88 s_1591 + KLMA 60191 peptide  (cytoplasm)

16256. r_KLMA_60239_peptide_translation
   543 ATP + 1086 H2O + 543 GTP + 17 Val-tRNA(Val) + 18 Ile-tRNA(Ile) + 28 Leu-tRNA(Leu) + 2 Trp-tRNA(Trp) + 9 Met-tRNA(Met) + Cys-tRNA(Cys) + 6 His-tRNA(His) + 9 Tyr-tRNA(Tyr) + 9 Ala-tRNA(Ala) + 18 Asn-tRNA(Asn) + 15 Gln-tRNA(Gln) + 12 Gly-tRNA(Gly) + 17 Lys-tRNA(Lys) + 14 Phe-tRNA(Phe) + 13 Pro-tRNA(Pro) + 26 Ser-tRNA(Ser) + 7 Thr-tRNA(Thr) + 18 Asp-tRNA(Asp) + 9 s_0428 + 23 s_0748 → 1086 H+ + 543 ADP + 1086 phosphate + 543 GDP + 17 tRNA(Val), cytoplasmic + 18 tRNA(Ile), cytoplasmic + 28 tRNA(Leu), cytoplasmic + 2 tRNA(Trp), cytoplasmic + 9 tRNA(Met), cytoplasmic + tRNA(Cys), cytoplasmic + 6 tRNA(His), cytoplasmic + 9 tRNA(Tyr), cytoplasmic + 9 tRNA(Ala), cytoplasmic + 18 tRNA(Asn), cytoplasmic + 15 tRNA(Gln), cytoplasmic + 12 tRNA(Gly), cytoplasmic + 17 tRNA(Lys), cytoplasmic + 14 tRNA(Phe), cytoplasmic + 13 tRNA(Pro), cytoplasmic + 26 tRNA(Ser), cytoplasmic + 7 tRNA(Thr), cytoplasmic + 18 tRNA(Asp), cytoplasmic + 9 s_1583 + 23 s_1591 + KLMA 60239 peptide  (cytoplasm)

16257. r_KLMA_60272_peptide_translation
   1405 ATP + 2810 H2O + 1405 GTP + 37 Val-tRNA(Val) + 48 Ile-tRNA(Ile) + 65 Leu-tRNA(Leu) + 10 Trp-tRNA(Trp) + 15 Met-tRNA(Met) + 7 Cys-tRNA(Cys) + 19 His-tRNA(His) + 34 Tyr-tRNA(Tyr) + 25 Ala-tRNA(Ala) + 26 Asn-tRNA(Asn) + 14 Gln-tRNA(Gln) + 40 Gly-tRNA(Gly) + 65 Lys-tRNA(Lys) + 30 Phe-tRNA(Phe) + 27 Pro-tRNA(Pro) + 64 Ser-tRNA(Ser) + 42 Thr-tRNA(Thr) + 63 Asp-tRNA(Asp) + 27 s_0428 + 44 s_0748 → 2810 H+ + 1405 ADP + 2810 phosphate + 1405 GDP + 37 tRNA(Val), cytoplasmic + 48 tRNA(Ile), cytoplasmic + 65 tRNA(Leu), cytoplasmic + 10 tRNA(Trp), cytoplasmic + 15 tRNA(Met), cytoplasmic + 7 tRNA(Cys), cytoplasmic + 19 tRNA(His), cytoplasmic + 34 tRNA(Tyr), cytoplasmic + 25 tRNA(Ala), cytoplasmic + 26 tRNA(Asn), cytoplasmic + 14 tRNA(Gln), cytoplasmic + 40 tRNA(Gly), cytoplasmic + 65 tRNA(Lys), cytoplasmic + 30 tRNA(Phe), cytoplasmic + 27 tRNA(Pro), cytoplasmic + 64 tRNA(Ser), cytoplasmic + 42 tRNA(Thr), cytoplasmic + 63 tRNA(Asp), cytoplasmic + 27 s_1583 + 44 s_1591 + KLMA 60272 peptide  (cytoplasm)

16258. r_KLMA_60296_peptide_translation
   1953 ATP + 3906 H2O + 1953 GTP + 46 Val-tRNA(Val) + 93 Ile-tRNA(Ile) + 117 Leu-tRNA(Leu) + 15 Trp-tRNA(Trp) + 20 Met-tRNA(Met) + 10 Cys-tRNA(Cys) + 21 His-tRNA(His) + 41 Tyr-tRNA(Tyr) + 47 Ala-tRNA(Ala) + 64 Asn-tRNA(Asn) + 22 Gln-tRNA(Gln) + 36 Gly-tRNA(Gly) + 41 Lys-tRNA(Lys) + 72 Phe-tRNA(Phe) + 43 Pro-tRNA(Pro) + 101 Ser-tRNA(Ser) + 64 Thr-tRNA(Thr) + 52 Asp-tRNA(Asp) + 44 s_0428 + 27 s_0748 → 3906 H+ + 1953 ADP + 3906 phosphate + 1953 GDP + 46 tRNA(Val), cytoplasmic + 93 tRNA(Ile), cytoplasmic + 117 tRNA(Leu), cytoplasmic + 15 tRNA(Trp), cytoplasmic + 20 tRNA(Met), cytoplasmic + 10 tRNA(Cys), cytoplasmic + 21 tRNA(His), cytoplasmic + 41 tRNA(Tyr), cytoplasmic + 47 tRNA(Ala), cytoplasmic + 64 tRNA(Asn), cytoplasmic + 22 tRNA(Gln), cytoplasmic + 36 tRNA(Gly), cytoplasmic + 41 tRNA(Lys), cytoplasmic + 72 tRNA(Phe), cytoplasmic + 43 tRNA(Pro), cytoplasmic + 101 tRNA(Ser), cytoplasmic + 64 tRNA(Thr), cytoplasmic + 52 tRNA(Asp), cytoplasmic + 44 s_1583 + 27 s_1591 + KLMA 60296 peptide  (cytoplasm)

16259. r_KLMA_60342_peptide_translation
   1047 ATP + 2094 H2O + 1047 GTP + 34 Val-tRNA(Val) + 28 Ile-tRNA(Ile) + 50 Leu-tRNA(Leu) + 4 Trp-tRNA(Trp) + 16 Met-tRNA(Met) + 9 Cys-tRNA(Cys) + 14 His-tRNA(His) + 15 Tyr-tRNA(Tyr) + 27 Ala-tRNA(Ala) + 38 Asn-tRNA(Asn) + 17 Gln-tRNA(Gln) + 33 Gly-tRNA(Gly) + 30 Lys-tRNA(Lys) + 15 Phe-tRNA(Phe) + 18 Pro-tRNA(Pro) + 61 Ser-tRNA(Ser) + 37 Thr-tRNA(Thr) + 23 Asp-tRNA(Asp) + 25 s_0428 + 29 s_0748 → 2094 H+ + 1047 ADP + 2094 phosphate + 1047 GDP + 34 tRNA(Val), cytoplasmic + 28 tRNA(Ile), cytoplasmic + 50 tRNA(Leu), cytoplasmic + 4 tRNA(Trp), cytoplasmic + 16 tRNA(Met), cytoplasmic + 9 tRNA(Cys), cytoplasmic + 14 tRNA(His), cytoplasmic + 15 tRNA(Tyr), cytoplasmic + 27 tRNA(Ala), cytoplasmic + 38 tRNA(Asn), cytoplasmic + 17 tRNA(Gln), cytoplasmic + 33 tRNA(Gly), cytoplasmic + 30 tRNA(Lys), cytoplasmic + 15 tRNA(Phe), cytoplasmic + 18 tRNA(Pro), cytoplasmic + 61 tRNA(Ser), cytoplasmic + 37 tRNA(Thr), cytoplasmic + 23 tRNA(Asp), cytoplasmic + 25 s_1583 + 29 s_1591 + KLMA 60342 peptide  (cytoplasm)

16260. r_KLMA_60344_peptide_translation
   1157 ATP + 2314 H2O + 1157 GTP + 32 Val-tRNA(Val) + 42 Ile-tRNA(Ile) + 74 Leu-tRNA(Leu) + 3 Trp-tRNA(Trp) + 10 Met-tRNA(Met) + 8 Cys-tRNA(Cys) + 10 His-tRNA(His) + 19 Tyr-tRNA(Tyr) + 18 Ala-tRNA(Ala) + 39 Asn-tRNA(Asn) + 33 Gln-tRNA(Gln) + 22 Gly-tRNA(Gly) + 49 Lys-tRNA(Lys) + 28 Phe-tRNA(Phe) + 22 Pro-tRNA(Pro) + 35 Ser-tRNA(Ser) + 30 Thr-tRNA(Thr) + 41 Asp-tRNA(Asp) + 23 s_0428 + 40 s_0748 → 2314 H+ + 1157 ADP + 2314 phosphate + 1157 GDP + 32 tRNA(Val), cytoplasmic + 42 tRNA(Ile), cytoplasmic + 74 tRNA(Leu), cytoplasmic + 3 tRNA(Trp), cytoplasmic + 10 tRNA(Met), cytoplasmic + 8 tRNA(Cys), cytoplasmic + 10 tRNA(His), cytoplasmic + 19 tRNA(Tyr), cytoplasmic + 18 tRNA(Ala), cytoplasmic + 39 tRNA(Asn), cytoplasmic + 33 tRNA(Gln), cytoplasmic + 22 tRNA(Gly), cytoplasmic + 49 tRNA(Lys), cytoplasmic + 28 tRNA(Phe), cytoplasmic + 22 tRNA(Pro), cytoplasmic + 35 tRNA(Ser), cytoplasmic + 30 tRNA(Thr), cytoplasmic + 41 tRNA(Asp), cytoplasmic + 23 s_1583 + 40 s_1591 + KLMA 60344 peptide  (cytoplasm)

16261. r_KLMA_60372_peptide_translation
   1807 ATP + 3614 H2O + 1807 GTP + 48 Val-tRNA(Val) + 74 Ile-tRNA(Ile) + 112 Leu-tRNA(Leu) + 4 Trp-tRNA(Trp) + 17 Met-tRNA(Met) + 14 Cys-tRNA(Cys) + 14 His-tRNA(His) + 29 Tyr-tRNA(Tyr) + 34 Ala-tRNA(Ala) + 57 Asn-tRNA(Asn) + 31 Gln-tRNA(Gln) + 18 Gly-tRNA(Gly) + 90 Lys-tRNA(Lys) + 36 Phe-tRNA(Phe) + 33 Pro-tRNA(Pro) + 73 Ser-tRNA(Ser) + 44 Thr-tRNA(Thr) + 74 Asp-tRNA(Asp) + 23 s_0428 + 78 s_0748 → 3614 H+ + 1807 ADP + 3614 phosphate + 1807 GDP + 48 tRNA(Val), cytoplasmic + 74 tRNA(Ile), cytoplasmic + 112 tRNA(Leu), cytoplasmic + 4 tRNA(Trp), cytoplasmic + 17 tRNA(Met), cytoplasmic + 14 tRNA(Cys), cytoplasmic + 14 tRNA(His), cytoplasmic + 29 tRNA(Tyr), cytoplasmic + 34 tRNA(Ala), cytoplasmic + 57 tRNA(Asn), cytoplasmic + 31 tRNA(Gln), cytoplasmic + 18 tRNA(Gly), cytoplasmic + 90 tRNA(Lys), cytoplasmic + 36 tRNA(Phe), cytoplasmic + 33 tRNA(Pro), cytoplasmic + 73 tRNA(Ser), cytoplasmic + 44 tRNA(Thr), cytoplasmic + 74 tRNA(Asp), cytoplasmic + 23 s_1583 + 78 s_1591 + KLMA 60372 peptide  (cytoplasm)

16262. r_KLMA_60380_peptide_translation
   383 ATP + 766 H2O + 383 GTP + 13 Val-tRNA(Val) + 15 Ile-tRNA(Ile) + 16 Leu-tRNA(Leu) + Trp-tRNA(Trp) + 9 Met-tRNA(Met) + Cys-tRNA(Cys) + 3 His-tRNA(His) + 8 Tyr-tRNA(Tyr) + 10 Ala-tRNA(Ala) + 16 Asn-tRNA(Asn) + 7 Gln-tRNA(Gln) + 12 Gly-tRNA(Gly) + 9 Lys-tRNA(Lys) + 12 Phe-tRNA(Phe) + 7 Pro-tRNA(Pro) + 19 Ser-tRNA(Ser) + 9 Thr-tRNA(Thr) + 9 Asp-tRNA(Asp) + 6 s_0428 + 9 s_0748 → 766 H+ + 383 ADP + 766 phosphate + 383 GDP + 13 tRNA(Val), cytoplasmic + 15 tRNA(Ile), cytoplasmic + 16 tRNA(Leu), cytoplasmic + tRNA(Trp), cytoplasmic + 9 tRNA(Met), cytoplasmic + tRNA(Cys), cytoplasmic + 3 tRNA(His), cytoplasmic + 8 tRNA(Tyr), cytoplasmic + 10 tRNA(Ala), cytoplasmic + 16 tRNA(Asn), cytoplasmic + 7 tRNA(Gln), cytoplasmic + 12 tRNA(Gly), cytoplasmic + 9 tRNA(Lys), cytoplasmic + 12 tRNA(Phe), cytoplasmic + 7 tRNA(Pro), cytoplasmic + 19 tRNA(Ser), cytoplasmic + 9 tRNA(Thr), cytoplasmic + 9 tRNA(Asp), cytoplasmic + 6 s_1583 + 9 s_1591 + KLMA 60380 peptide  (cytoplasm)

16263. r_KLMA_60410_peptide_translation
   1087 ATP + 2174 H2O + 1087 GTP + 35 Val-tRNA(Val) + 39 Ile-tRNA(Ile) + 46 Leu-tRNA(Leu) + 2 Trp-tRNA(Trp) + 12 Met-tRNA(Met) + Cys-tRNA(Cys) + 11 His-tRNA(His) + 15 Tyr-tRNA(Tyr) + 32 Ala-tRNA(Ala) + 31 Asn-tRNA(Asn) + 27 Gln-tRNA(Gln) + 31 Gly-tRNA(Gly) + 34 Lys-tRNA(Lys) + 22 Phe-tRNA(Phe) + 23 Pro-tRNA(Pro) + 50 Ser-tRNA(Ser) + 29 Thr-tRNA(Thr) + 32 Asp-tRNA(Asp) + 23 s_0428 + 48 s_0748 → 2174 H+ + 1087 ADP + 2174 phosphate + 1087 GDP + 35 tRNA(Val), cytoplasmic + 39 tRNA(Ile), cytoplasmic + 46 tRNA(Leu), cytoplasmic + 2 tRNA(Trp), cytoplasmic + 12 tRNA(Met), cytoplasmic + tRNA(Cys), cytoplasmic + 11 tRNA(His), cytoplasmic + 15 tRNA(Tyr), cytoplasmic + 32 tRNA(Ala), cytoplasmic + 31 tRNA(Asn), cytoplasmic + 27 tRNA(Gln), cytoplasmic + 31 tRNA(Gly), cytoplasmic + 34 tRNA(Lys), cytoplasmic + 22 tRNA(Phe), cytoplasmic + 23 tRNA(Pro), cytoplasmic + 50 tRNA(Ser), cytoplasmic + 29 tRNA(Thr), cytoplasmic + 32 tRNA(Asp), cytoplasmic + 23 s_1583 + 48 s_1591 + KLMA 60410 peptide  (cytoplasm)

16264. r_KLMA_60484_peptide_translation
   1667 ATP + 3334 H2O + 1667 GTP + 63 Val-tRNA(Val) + 53 Ile-tRNA(Ile) + 69 Leu-tRNA(Leu) + 2 Trp-tRNA(Trp) + 23 Met-tRNA(Met) + 4 Cys-tRNA(Cys) + 9 His-tRNA(His) + 18 Tyr-tRNA(Tyr) + 79 Ala-tRNA(Ala) + 34 Asn-tRNA(Asn) + 24 Gln-tRNA(Gln) + 63 Gly-tRNA(Gly) + 51 Lys-tRNA(Lys) + 28 Phe-tRNA(Phe) + 38 Pro-tRNA(Pro) + 40 Ser-tRNA(Ser) + 43 Thr-tRNA(Thr) + 72 Asp-tRNA(Asp) + 50 s_0428 + 70 s_0748 → 3334 H+ + 1667 ADP + 3334 phosphate + 1667 GDP + 63 tRNA(Val), cytoplasmic + 53 tRNA(Ile), cytoplasmic + 69 tRNA(Leu), cytoplasmic + 2 tRNA(Trp), cytoplasmic + 23 tRNA(Met), cytoplasmic + 4 tRNA(Cys), cytoplasmic + 9 tRNA(His), cytoplasmic + 18 tRNA(Tyr), cytoplasmic + 79 tRNA(Ala), cytoplasmic + 34 tRNA(Asn), cytoplasmic + 24 tRNA(Gln), cytoplasmic + 63 tRNA(Gly), cytoplasmic + 51 tRNA(Lys), cytoplasmic + 28 tRNA(Phe), cytoplasmic + 38 tRNA(Pro), cytoplasmic + 40 tRNA(Ser), cytoplasmic + 43 tRNA(Thr), cytoplasmic + 72 tRNA(Asp), cytoplasmic + 50 s_1583 + 70 s_1591 + KLMA 60484 peptide  (cytoplasm)

16265. r_KLMA_60505_peptide_translation
   365 ATP + 730 H2O + 365 GTP + 14 Val-tRNA(Val) + 12 Ile-tRNA(Ile) + 19 Leu-tRNA(Leu) + 4 Trp-tRNA(Trp) + 6 Met-tRNA(Met) + Cys-tRNA(Cys) + 3 His-tRNA(His) + 5 Tyr-tRNA(Tyr) + 11 Ala-tRNA(Ala) + 9 Asn-tRNA(Asn) + 6 Gln-tRNA(Gln) + 14 Gly-tRNA(Gly) + 10 Lys-tRNA(Lys) + 8 Phe-tRNA(Phe) + 5 Pro-tRNA(Pro) + 9 Ser-tRNA(Ser) + 13 Thr-tRNA(Thr) + 7 Asp-tRNA(Asp) + 11 s_0428 + 15 s_0748 → 730 H+ + 365 ADP + 730 phosphate + 365 GDP + 14 tRNA(Val), cytoplasmic + 12 tRNA(Ile), cytoplasmic + 19 tRNA(Leu), cytoplasmic + 4 tRNA(Trp), cytoplasmic + 6 tRNA(Met), cytoplasmic + tRNA(Cys), cytoplasmic + 3 tRNA(His), cytoplasmic + 5 tRNA(Tyr), cytoplasmic + 11 tRNA(Ala), cytoplasmic + 9 tRNA(Asn), cytoplasmic + 6 tRNA(Gln), cytoplasmic + 14 tRNA(Gly), cytoplasmic + 10 tRNA(Lys), cytoplasmic + 8 tRNA(Phe), cytoplasmic + 5 tRNA(Pro), cytoplasmic + 9 tRNA(Ser), cytoplasmic + 13 tRNA(Thr), cytoplasmic + 7 tRNA(Asp), cytoplasmic + 11 s_1583 + 15 s_1591 + KLMA 60505 peptide  (cytoplasm)

16266. r_KLMA_60508_peptide_translation
   2515 ATP + 5030 H2O + 2515 GTP + 72 Val-tRNA(Val) + 58 Ile-tRNA(Ile) + 105 Leu-tRNA(Leu) + 19 Trp-tRNA(Trp) + 10 Met-tRNA(Met) + 3 Cys-tRNA(Cys) + 22 His-tRNA(His) + 25 Tyr-tRNA(Tyr) + 125 Ala-tRNA(Ala) + 77 Asn-tRNA(Asn) + 40 Gln-tRNA(Gln) + 60 Gly-tRNA(Gly) + 82 Lys-tRNA(Lys) + 41 Phe-tRNA(Phe) + 109 Pro-tRNA(Pro) + 146 Ser-tRNA(Ser) + 89 Thr-tRNA(Thr) + 64 Asp-tRNA(Asp) + 36 s_0428 + 74 s_0748 → 5030 H+ + 2515 ADP + 5030 phosphate + 2515 GDP + 72 tRNA(Val), cytoplasmic + 58 tRNA(Ile), cytoplasmic + 105 tRNA(Leu), cytoplasmic + 19 tRNA(Trp), cytoplasmic + 10 tRNA(Met), cytoplasmic + 3 tRNA(Cys), cytoplasmic + 22 tRNA(His), cytoplasmic + 25 tRNA(Tyr), cytoplasmic + 125 tRNA(Ala), cytoplasmic + 77 tRNA(Asn), cytoplasmic + 40 tRNA(Gln), cytoplasmic + 60 tRNA(Gly), cytoplasmic + 82 tRNA(Lys), cytoplasmic + 41 tRNA(Phe), cytoplasmic + 109 tRNA(Pro), cytoplasmic + 146 tRNA(Ser), cytoplasmic + 89 tRNA(Thr), cytoplasmic + 64 tRNA(Asp), cytoplasmic + 36 s_1583 + 74 s_1591 + KLMA 60508 peptide  (cytoplasm)

16267. r_KLMA_60523_peptide_translation
   2425 ATP + 4850 H2O + 2425 GTP + 88 Val-tRNA(Val) + 80 Ile-tRNA(Ile) + 117 Leu-tRNA(Leu) + 19 Trp-tRNA(Trp) + 16 Met-tRNA(Met) + 8 Cys-tRNA(Cys) + 31 His-tRNA(His) + 32 Tyr-tRNA(Tyr) + 93 Ala-tRNA(Ala) + 62 Asn-tRNA(Asn) + 48 Gln-tRNA(Gln) + 56 Gly-tRNA(Gly) + 80 Lys-tRNA(Lys) + 55 Phe-tRNA(Phe) + 47 Pro-tRNA(Pro) + 98 Ser-tRNA(Ser) + 64 Thr-tRNA(Thr) + 78 Asp-tRNA(Asp) + 51 s_0428 + 89 s_0748 → 4850 H+ + 2425 ADP + 4850 phosphate + 2425 GDP + 88 tRNA(Val), cytoplasmic + 80 tRNA(Ile), cytoplasmic + 117 tRNA(Leu), cytoplasmic + 19 tRNA(Trp), cytoplasmic + 16 tRNA(Met), cytoplasmic + 8 tRNA(Cys), cytoplasmic + 31 tRNA(His), cytoplasmic + 32 tRNA(Tyr), cytoplasmic + 93 tRNA(Ala), cytoplasmic + 62 tRNA(Asn), cytoplasmic + 48 tRNA(Gln), cytoplasmic + 56 tRNA(Gly), cytoplasmic + 80 tRNA(Lys), cytoplasmic + 55 tRNA(Phe), cytoplasmic + 47 tRNA(Pro), cytoplasmic + 98 tRNA(Ser), cytoplasmic + 64 tRNA(Thr), cytoplasmic + 78 tRNA(Asp), cytoplasmic + 51 s_1583 + 89 s_1591 + KLMA 60523 peptide  (cytoplasm)

16268. r_KLMA_70031_peptide_translation
   505 ATP + 1010 H2O + 505 GTP + 8 Val-tRNA(Val) + 20 Ile-tRNA(Ile) + 32 Leu-tRNA(Leu) + Trp-tRNA(Trp) + 8 Met-tRNA(Met) + 4 His-tRNA(His) + 8 Tyr-tRNA(Tyr) + 13 Ala-tRNA(Ala) + 14 Asn-tRNA(Asn) + 19 Gln-tRNA(Gln) + 11 Gly-tRNA(Gly) + 23 Lys-tRNA(Lys) + 7 Phe-tRNA(Phe) + 2 Pro-tRNA(Pro) + 19 Ser-tRNA(Ser) + 17 Thr-tRNA(Thr) + 16 Asp-tRNA(Asp) + 12 s_0428 + 18 s_0748 → 1010 H+ + 505 ADP + 1010 phosphate + 505 GDP + 8 tRNA(Val), cytoplasmic + 20 tRNA(Ile), cytoplasmic + 32 tRNA(Leu), cytoplasmic + tRNA(Trp), cytoplasmic + 8 tRNA(Met), cytoplasmic + 4 tRNA(His), cytoplasmic + 8 tRNA(Tyr), cytoplasmic + 13 tRNA(Ala), cytoplasmic + 14 tRNA(Asn), cytoplasmic + 19 tRNA(Gln), cytoplasmic + 11 tRNA(Gly), cytoplasmic + 23 tRNA(Lys), cytoplasmic + 7 tRNA(Phe), cytoplasmic + 2 tRNA(Pro), cytoplasmic + 19 tRNA(Ser), cytoplasmic + 17 tRNA(Thr), cytoplasmic + 16 tRNA(Asp), cytoplasmic + 12 s_1583 + 18 s_1591 + KLMA 70031 peptide  (cytoplasm)

16269. r_KLMA_70049_peptide_translation
   385 ATP + 770 H2O + 385 GTP + 10 Val-tRNA(Val) + 15 Ile-tRNA(Ile) + 17 Leu-tRNA(Leu) + 7 Trp-tRNA(Trp) + 2 Met-tRNA(Met) + Cys-tRNA(Cys) + His-tRNA(His) + 4 Tyr-tRNA(Tyr) + 17 Ala-tRNA(Ala) + 11 Asn-tRNA(Asn) + 8 Gln-tRNA(Gln) + 5 Gly-tRNA(Gly) + 17 Lys-tRNA(Lys) + 11 Phe-tRNA(Phe) + 6 Pro-tRNA(Pro) + 19 Ser-tRNA(Ser) + 14 Thr-tRNA(Thr) + 10 Asp-tRNA(Asp) + 7 s_0428 + 10 s_0748 → 770 H+ + 385 ADP + 770 phosphate + 385 GDP + 10 tRNA(Val), cytoplasmic + 15 tRNA(Ile), cytoplasmic + 17 tRNA(Leu), cytoplasmic + 7 tRNA(Trp), cytoplasmic + 2 tRNA(Met), cytoplasmic + tRNA(Cys), cytoplasmic + tRNA(His), cytoplasmic + 4 tRNA(Tyr), cytoplasmic + 17 tRNA(Ala), cytoplasmic + 11 tRNA(Asn), cytoplasmic + 8 tRNA(Gln), cytoplasmic + 5 tRNA(Gly), cytoplasmic + 17 tRNA(Lys), cytoplasmic + 11 tRNA(Phe), cytoplasmic + 6 tRNA(Pro), cytoplasmic + 19 tRNA(Ser), cytoplasmic + 14 tRNA(Thr), cytoplasmic + 10 tRNA(Asp), cytoplasmic + 7 s_1583 + 10 s_1591 + KLMA 70049 peptide  (cytoplasm)

16270. r_KLMA_70054_peptide_translation
   411 ATP + 822 H2O + 411 GTP + 15 Val-tRNA(Val) + 15 Ile-tRNA(Ile) + 18 Leu-tRNA(Leu) + 2 Trp-tRNA(Trp) + 3 Met-tRNA(Met) + 3 Cys-tRNA(Cys) + His-tRNA(His) + 7 Tyr-tRNA(Tyr) + 9 Ala-tRNA(Ala) + 11 Asn-tRNA(Asn) + 8 Gln-tRNA(Gln) + 15 Gly-tRNA(Gly) + 18 Lys-tRNA(Lys) + 9 Phe-tRNA(Phe) + Pro-tRNA(Pro) + 16 Ser-tRNA(Ser) + 18 Thr-tRNA(Thr) + 17 Asp-tRNA(Asp) + 6 s_0428 + 13 s_0748 → 822 H+ + 411 ADP + 822 phosphate + 411 GDP + 15 tRNA(Val), cytoplasmic + 15 tRNA(Ile), cytoplasmic + 18 tRNA(Leu), cytoplasmic + 2 tRNA(Trp), cytoplasmic + 3 tRNA(Met), cytoplasmic + 3 tRNA(Cys), cytoplasmic + tRNA(His), cytoplasmic + 7 tRNA(Tyr), cytoplasmic + 9 tRNA(Ala), cytoplasmic + 11 tRNA(Asn), cytoplasmic + 8 tRNA(Gln), cytoplasmic + 15 tRNA(Gly), cytoplasmic + 18 tRNA(Lys), cytoplasmic + 9 tRNA(Phe), cytoplasmic + tRNA(Pro), cytoplasmic + 16 tRNA(Ser), cytoplasmic + 18 tRNA(Thr), cytoplasmic + 17 tRNA(Asp), cytoplasmic + 6 s_1583 + 13 s_1591 + KLMA 70054 peptide  (cytoplasm)

16271. r_KLMA_70075_peptide_translation
   3515 ATP + 7030 H2O + 3515 GTP + 75 Val-tRNA(Val) + 111 Ile-tRNA(Ile) + 247 Leu-tRNA(Leu) + 7 Trp-tRNA(Trp) + 20 Met-tRNA(Met) + 7 Cys-tRNA(Cys) + 20 His-tRNA(His) + 27 Tyr-tRNA(Tyr) + 80 Ala-tRNA(Ala) + 107 Asn-tRNA(Asn) + 81 Gln-tRNA(Gln) + 29 Gly-tRNA(Gly) + 191 Lys-tRNA(Lys) + 50 Phe-tRNA(Phe) + 29 Pro-tRNA(Pro) + 177 Ser-tRNA(Ser) + 106 Thr-tRNA(Thr) + 114 Asp-tRNA(Asp) + 51 s_0428 + 228 s_0748 → 7030 H+ + 3515 ADP + 7030 phosphate + 3515 GDP + 75 tRNA(Val), cytoplasmic + 111 tRNA(Ile), cytoplasmic + 247 tRNA(Leu), cytoplasmic + 7 tRNA(Trp), cytoplasmic + 20 tRNA(Met), cytoplasmic + 7 tRNA(Cys), cytoplasmic + 20 tRNA(His), cytoplasmic + 27 tRNA(Tyr), cytoplasmic + 80 tRNA(Ala), cytoplasmic + 107 tRNA(Asn), cytoplasmic + 81 tRNA(Gln), cytoplasmic + 29 tRNA(Gly), cytoplasmic + 191 tRNA(Lys), cytoplasmic + 50 tRNA(Phe), cytoplasmic + 29 tRNA(Pro), cytoplasmic + 177 tRNA(Ser), cytoplasmic + 106 tRNA(Thr), cytoplasmic + 114 tRNA(Asp), cytoplasmic + 51 s_1583 + 228 s_1591 + KLMA 70075 peptide  (cytoplasm)

16272. r_KLMA_70091_peptide_translation
   441 ATP + 882 H2O + 441 GTP + 12 Val-tRNA(Val) + 26 Ile-tRNA(Ile) + 27 Leu-tRNA(Leu) + 5 Trp-tRNA(Trp) + 7 Met-tRNA(Met) + 2 Cys-tRNA(Cys) + 2 His-tRNA(His) + 17 Tyr-tRNA(Tyr) + 9 Ala-tRNA(Ala) + 8 Asn-tRNA(Asn) + 11 Gln-tRNA(Gln) + 9 Gly-tRNA(Gly) + 13 Lys-tRNA(Lys) + 19 Phe-tRNA(Phe) + 6 Pro-tRNA(Pro) + 16 Ser-tRNA(Ser) + 13 Thr-tRNA(Thr) + 7 Asp-tRNA(Asp) + 8 s_0428 + 3 s_0748 → 882 H+ + 441 ADP + 882 phosphate + 441 GDP + 12 tRNA(Val), cytoplasmic + 26 tRNA(Ile), cytoplasmic + 27 tRNA(Leu), cytoplasmic + 5 tRNA(Trp), cytoplasmic + 7 tRNA(Met), cytoplasmic + 2 tRNA(Cys), cytoplasmic + 2 tRNA(His), cytoplasmic + 17 tRNA(Tyr), cytoplasmic + 9 tRNA(Ala), cytoplasmic + 8 tRNA(Asn), cytoplasmic + 11 tRNA(Gln), cytoplasmic + 9 tRNA(Gly), cytoplasmic + 13 tRNA(Lys), cytoplasmic + 19 tRNA(Phe), cytoplasmic + 6 tRNA(Pro), cytoplasmic + 16 tRNA(Ser), cytoplasmic + 13 tRNA(Thr), cytoplasmic + 7 tRNA(Asp), cytoplasmic + 8 s_1583 + 3 s_1591 + KLMA 70091 peptide  (cytoplasm)

16273. r_KLMA_70106_peptide_translation
   587 ATP + 1174 H2O + 587 GTP + 12 Val-tRNA(Val) + 12 Ile-tRNA(Ile) + 35 Leu-tRNA(Leu) + 3 Trp-tRNA(Trp) + 2 Met-tRNA(Met) + 4 Cys-tRNA(Cys) + His-tRNA(His) + 15 Tyr-tRNA(Tyr) + 31 Ala-tRNA(Ala) + 13 Asn-tRNA(Asn) + 14 Gln-tRNA(Gln) + 14 Gly-tRNA(Gly) + 27 Lys-tRNA(Lys) + 12 Phe-tRNA(Phe) + 4 Pro-tRNA(Pro) + 28 Ser-tRNA(Ser) + 8 Thr-tRNA(Thr) + 20 Asp-tRNA(Asp) + 10 s_0428 + 28 s_0748 → 1174 H+ + 587 ADP + 1174 phosphate + 587 GDP + 12 tRNA(Val), cytoplasmic + 12 tRNA(Ile), cytoplasmic + 35 tRNA(Leu), cytoplasmic + 3 tRNA(Trp), cytoplasmic + 2 tRNA(Met), cytoplasmic + 4 tRNA(Cys), cytoplasmic + tRNA(His), cytoplasmic + 15 tRNA(Tyr), cytoplasmic + 31 tRNA(Ala), cytoplasmic + 13 tRNA(Asn), cytoplasmic + 14 tRNA(Gln), cytoplasmic + 14 tRNA(Gly), cytoplasmic + 27 tRNA(Lys), cytoplasmic + 12 tRNA(Phe), cytoplasmic + 4 tRNA(Pro), cytoplasmic + 28 tRNA(Ser), cytoplasmic + 8 tRNA(Thr), cytoplasmic + 20 tRNA(Asp), cytoplasmic + 10 s_1583 + 28 s_1591 + KLMA 70106 peptide  (cytoplasm)

16274. r_KLMA_70117_peptide_translation
   403 ATP + 806 H2O + 403 GTP + 11 Val-tRNA(Val) + 8 Ile-tRNA(Ile) + 20 Leu-tRNA(Leu) + 3 Trp-tRNA(Trp) + 9 Met-tRNA(Met) + 6 Cys-tRNA(Cys) + 6 His-tRNA(His) + 8 Tyr-tRNA(Tyr) + 11 Ala-tRNA(Ala) + 9 Asn-tRNA(Asn) + 6 Gln-tRNA(Gln) + 12 Gly-tRNA(Gly) + 17 Lys-tRNA(Lys) + 10 Phe-tRNA(Phe) + 11 Pro-tRNA(Pro) + 13 Ser-tRNA(Ser) + 10 Thr-tRNA(Thr) + 11 Asp-tRNA(Asp) + 7 s_0428 + 13 s_0748 → 806 H+ + 403 ADP + 806 phosphate + 403 GDP + 11 tRNA(Val), cytoplasmic + 8 tRNA(Ile), cytoplasmic + 20 tRNA(Leu), cytoplasmic + 3 tRNA(Trp), cytoplasmic + 9 tRNA(Met), cytoplasmic + 6 tRNA(Cys), cytoplasmic + 6 tRNA(His), cytoplasmic + 8 tRNA(Tyr), cytoplasmic + 11 tRNA(Ala), cytoplasmic + 9 tRNA(Asn), cytoplasmic + 6 tRNA(Gln), cytoplasmic + 12 tRNA(Gly), cytoplasmic + 17 tRNA(Lys), cytoplasmic + 10 tRNA(Phe), cytoplasmic + 11 tRNA(Pro), cytoplasmic + 13 tRNA(Ser), cytoplasmic + 10 tRNA(Thr), cytoplasmic + 11 tRNA(Asp), cytoplasmic + 7 s_1583 + 13 s_1591 + KLMA 70117 peptide  (cytoplasm)

16275. r_KLMA_70137_peptide_translation
   1617 ATP + 3234 H2O + 1617 GTP + 54 Val-tRNA(Val) + 61 Ile-tRNA(Ile) + 115 Leu-tRNA(Leu) + 3 Trp-tRNA(Trp) + 15 Met-tRNA(Met) + 7 Cys-tRNA(Cys) + 19 His-tRNA(His) + 20 Tyr-tRNA(Tyr) + 60 Ala-tRNA(Ala) + 47 Asn-tRNA(Asn) + 31 Gln-tRNA(Gln) + 30 Gly-tRNA(Gly) + 64 Lys-tRNA(Lys) + 26 Phe-tRNA(Phe) + 29 Pro-tRNA(Pro) + 74 Ser-tRNA(Ser) + 37 Thr-tRNA(Thr) + 51 Asp-tRNA(Asp) + 25 s_0428 + 40 s_0748 → 3234 H+ + 1617 ADP + 3234 phosphate + 1617 GDP + 54 tRNA(Val), cytoplasmic + 61 tRNA(Ile), cytoplasmic + 115 tRNA(Leu), cytoplasmic + 3 tRNA(Trp), cytoplasmic + 15 tRNA(Met), cytoplasmic + 7 tRNA(Cys), cytoplasmic + 19 tRNA(His), cytoplasmic + 20 tRNA(Tyr), cytoplasmic + 60 tRNA(Ala), cytoplasmic + 47 tRNA(Asn), cytoplasmic + 31 tRNA(Gln), cytoplasmic + 30 tRNA(Gly), cytoplasmic + 64 tRNA(Lys), cytoplasmic + 26 tRNA(Phe), cytoplasmic + 29 tRNA(Pro), cytoplasmic + 74 tRNA(Ser), cytoplasmic + 37 tRNA(Thr), cytoplasmic + 51 tRNA(Asp), cytoplasmic + 25 s_1583 + 40 s_1591 + KLMA 70137 peptide  (cytoplasm)

16276. r_KLMA_70168_peptide_translation
   1591 ATP + 3182 H2O + 1591 GTP + 44 Val-tRNA(Val) + 67 Ile-tRNA(Ile) + 77 Leu-tRNA(Leu) + 8 Trp-tRNA(Trp) + 21 Met-tRNA(Met) + 16 Cys-tRNA(Cys) + 16 His-tRNA(His) + 27 Tyr-tRNA(Tyr) + 36 Ala-tRNA(Ala) + 41 Asn-tRNA(Asn) + 47 Gln-tRNA(Gln) + 20 Gly-tRNA(Gly) + 65 Lys-tRNA(Lys) + 40 Phe-tRNA(Phe) + 20 Pro-tRNA(Pro) + 47 Ser-tRNA(Ser) + 46 Thr-tRNA(Thr) + 52 Asp-tRNA(Asp) + 35 s_0428 + 70 s_0748 → 3182 H+ + 1591 ADP + 3182 phosphate + 1591 GDP + 44 tRNA(Val), cytoplasmic + 67 tRNA(Ile), cytoplasmic + 77 tRNA(Leu), cytoplasmic + 8 tRNA(Trp), cytoplasmic + 21 tRNA(Met), cytoplasmic + 16 tRNA(Cys), cytoplasmic + 16 tRNA(His), cytoplasmic + 27 tRNA(Tyr), cytoplasmic + 36 tRNA(Ala), cytoplasmic + 41 tRNA(Asn), cytoplasmic + 47 tRNA(Gln), cytoplasmic + 20 tRNA(Gly), cytoplasmic + 65 tRNA(Lys), cytoplasmic + 40 tRNA(Phe), cytoplasmic + 20 tRNA(Pro), cytoplasmic + 47 tRNA(Ser), cytoplasmic + 46 tRNA(Thr), cytoplasmic + 52 tRNA(Asp), cytoplasmic + 35 s_1583 + 70 s_1591 + KLMA 70168 peptide  (cytoplasm)